One subsystem of SRR9275264.asm1 (Gibbons-Lab/2021_microbiome_course_data), a genome-scale metabolic model of an organism or community that the file does not name: 3 reactions and 2 genes.
The model file names no subsystems; reactions are grouped by the subsystem or pathway that their identifiers have in BiGG, VMH, KEGG or MetaCyc, so a group may be only a fragment of its pathway.

- L-fuculose [extracellular space] + Phosphoenolpyruvate [cytosol] -> L-Fuculose 1-phosphate [cytosol] + Pyruvate [cytosol]. FUCpts, no gene assigned.
- Alpha D-glucose [extracellular space] + Phosphoenolpyruvate [cytosol] -> Alpha-D-glucose 6 phosphate [cytosol] + Pyruvate [cytosol]. GLCADpts, encoded by k141_13_16.
- Phosphoenolpyruvate [cytosol] + D-Sorbitol [extracellular space] -> Pyruvate [cytosol] + D-Sorbitol 6-phosphate [cytosol]. D-sorbitol transport via PEP:Pyr PTS, encoded by k141_34_87.

Subsystem: PEP-dependent transporter